One subsystem of AGORA2 Escherichia coli KTE1, a genome-scale metabolic model of Escherichia coli KTE1, version 2.01: 13 reactions and 20 genes.

- L-alanine <-> D-alanine in the cytosol. Alanine Racemase (EC 5.1.1.1), encoded by 1169315.3.241.peg or 1169315.3.2106.peg. Rhea 20252; KEGG R00401; MetaNetX MNXR95693.
- 2 D-alanine + ATP -> ADP + D-Alanyl-D-alanine + proton + hydrogenphosphate in the cytosol. D-alanine--D-alanine ligase (EC 6.3.2.4), no gene assigned. MetaNetX MNXR614.
- D-alanine + Flavin adenine dinucleotide oxidized + Water -> Flavin adenine dinucleotide reduced + Ammonium + Pyruvate in the cytosol. D-Amino acid dehydrogenase (EC 1.4.99.1), encoded by WAS_RS00585 or WP_001266908.1. MetaNetX MNXR82105.
- N-acetyl-L-aspartate(2-) + Water -> Acetate + L-aspartate in the cytosol. N-Acetyl-L-Aspartate Amidohydrolase (EC 3.5.1.15), encoded by WAS_RS22090. MetaNetX MNXR101806.
- L-aspartate + ATP + L-citrulline -> AMP + N(omega)-(L-Arginino)succinate + proton + Diphosphate in the cytosol. Argininosuccinate Synthase (EC 6.3.4.5), encoded by 1169315.3.4331_23.peg. Rhea 10935; KEGG R01954; MetaNetX MNXR95949.
- N(omega)-(L-Arginino)succinate <-> L-arginine + Fumarate in the cytosol. Argininosuccinate Lyase (EC 4.3.2.1), encoded by 1169315.3.2017_25.peg or 1169315.3.5167_26.peg. Rhea 24023; KEGG R01086; MetaNetX MNXR95948.
- L-aspartate + ATP + L-glutamine + Water -> AMP + L-asparagine + L-glutamate + proton + Diphosphate in the cytosol. Asparagine Synthase (Glutamine-Hydrolysing) (EC 6.3.5.4), encoded by 1169315.3.1437_11.peg. Rhea 12231; KEGG R00578; MetaNetX MNXR96059.
- L-aspartate + ATP + Ammonium <-> ADP + L-asparagine + proton + hydrogenphosphate in the cytosol. L Aspartate ammonia ligase ADP forming, encoded by WAS_RS15580. MetaNetX MNXR93660.
- L-asparagine + Water -> L-aspartate + Ammonium in the cytosol. L-Asparagine Amidohydrolase / Cyanoamino Acid Metabolism / Nitrogen Metabolism Ec:3.5.1.1 Ec:3.5.1.38, encoded by 1169315.3.2743_16.peg or 1169315.3.4012_15.peg. MetaNetX MNXR81754.
- L-aspartate + ATP + Ammonium -> AMP + L-asparagine + proton + Diphosphate in the cytosol. asparagine synthetase (EC 6.3.1.1), encoded by 1169315.3.4954.peg. MetaNetX MNXR81756.
- L-aspartate -> Fumarate + Ammonium in the cytosol. L-aspartase (EC 4.3.1.1), encoded by WAS_RS08960 or WP_000069437.1. Rhea 16604; KEGG R00490; MetaNetX MNXR96099.
- 2-Oxoglutarate + L-aspartate <-> L-glutamate + Oxaloacetate in the cytosol. Aspartate Transaminase (EC 2.6.1.1), encoded by 1169315.3.1756.peg or 1169315.3.2371.peg or 1169315.3.3684.peg. Rhea 21827; KEGG R00355; MetaNetX MNXR96079.
- threo-3-Hydroxy-L-aspartate <-> Ammonium + Oxaloacetate in the cytosol. threo-3-hydroxy-L-aspartate ammonia-lyase, encoded by WAS_RS03500 or WP_000695027.1.

Subsystem: Alanine and aspartate metabolism